One subsystem of 1798.4 (emmamglass/ProbioticsAndWomensHealth), a genome-scale metabolic model of Mycobacterium triviale: 8 reactions and 28 genes.
The model file names no subsystems; reactions are grouped by the subsystem or pathway that their identifiers have in BiGG, VMH, KEGG or MetaCyc, so a group may be only a fragment of its pathway.
Identifiers like mjd:JDM601_3704 are KEGG genes, often of other species, which seem to stand in for this genome's matching genes.

1. 3-hydroxy-5-methylhex-4-enoyl-CoA hydro-lyase, EC 4.2.1.-, 4.2.1.17
   (2E)-5-Methylhexa-2,4-dienoyl-CoA + H2O <-> 3-Hydroxy-5-methylhex-4-enoyl-CoA  (cytosol)
   Genes: mjd:JDM601_3704 or mter:4434518_01003 or mye:AB431_01850 or mkr:MKOR_00130 or mphl:MPHLCCUG_00894 or mkr:MKOR_39100 or mjd:JDM601_1121 or myn:MyAD_06365 or mkr:MKOR_18100 or mjd:JDM601_1421 or mkr:MKOR_16150 or mkr:MKOR_10200 or mkr:MKOR_37930 or mkr:MKOR_33310 or mjd:JDM601_1016 or mkr:MKOR_23170 or mhib:MHIB_30470 or mkr:MKOR_36310 or mkr:MKOR_38320

2. 3-hydroxy-5-methylhex-4-enoyl-CoA:NAD+ oxidoreductase, EC 1.1.1.35
   NAD + 3-Hydroxy-5-methylhex-4-enoyl-CoA <-> 5-Methyl-3-oxo-4-hexenoyl-CoA + NADH + H+  (cytosol)
   Genes: mkr:MKOR_00130 or myv:G155_00535 or mkr:MKOR_37930 or mcht:MCHIJ_08190

3. 3-methylcrotonyl-CoA:acetyl-CoA C-acyltransferase, EC 2.3.1.-, 2.3.1.16
   5-Methyl-3-oxo-4-hexenoyl-CoA + CoA <-> Acetyl-CoA + Dimethylacryloyl-CoA  (cytosol)
   Genes: mkr:MKOR_28560 or mkr:MKOR_40750 or mjd:JDM601_2546

4. 7-methyl-3-oxo-6-octenoyl-CoA:acetyl-CoA C-acyltransferase, EC 2.3.1.-, 2.3.1.16
   CoA + 7-Methyl-3-oxo-6-octenoyl-CoA <-> 5-Methylhex-4-enoyl-CoA + Acetyl-CoA  (cytosol)
   Genes: mkr:MKOR_28560 or mkr:MKOR_40750 or mjd:JDM601_2546

5. 3-Hydroxy-3-(4-Methylpent-3-En-1-Yl)Glutaryl-Coa Acetate-Lyase (7-Methyl-3-Oxooct-6-Enoyl-Coa-Forming), EC 4.1.3.26, 4.1.3.4
   3-Hydroxy-3-(4-methylpent-3-en-1-yl)glutaryl-CoA <-> 7-Methyl-3-oxo-6-octenoyl-CoA + Acetate  (cytosol)
   Genes: mkr:MKOR_19000

6. rxn07876, EC 1.2.1.-
   (R)-(+)-Citronellal + H2O + NAD <-> Citronellate + NADH + 2 H+  (cytosol)
   Genes: msg:MSMEI_1854

7. citronellyl-CoA ligase, EC 6.2.1.-
   ATP + CoA + Citronellate -> Citronellyl-CoA + PPi + AMP + H+  (cytosol)
   Genes: pfe:PSF113_4267 or saln:SALB1_1781

8. rxn07885, EC 1.2.1.-
   (S)-(-)-Citronellal + H2O + NAD <-> NADH + 2 H+ + Citronellate  (cytosol)
   Genes: msg:MSMEI_1854

Genes: pfe:PSF113_4267, saln:SALB1_1781, mjd:JDM601_3704, mter:4434518_01003, mye:AB431_01850, mkr:MKOR_00130, mphl:MPHLCCUG_00894, mkr:MKOR_39100, mjd:JDM601_1121, myn:MyAD_06365, mkr:MKOR_18100, mjd:JDM601_1421, mkr:MKOR_16150, mkr:MKOR_10200, mkr:MKOR_37930, mkr:MKOR_33310, mjd:JDM601_1016, mkr:MKOR_23170, mhib:MHIB_30470, mkr:MKOR_36310, mkr:MKOR_38320, mkr:MKOR_19000, msg:MSMEI_1854, mkr:MKOR_28560, mkr:MKOR_40750, mjd:JDM601_2546, myv:G155_00535, mcht:MCHIJ_08190

Subsystem: Geraniol degradation